AGORA 1.03 Methanobrevibacter ruminantium M1: Unassigned
Organism: Methanobrevibacter ruminantium M1
4 reactions and 3 genes.

reaction | equation | compartment | EC | gene rule | PMID
r0318i: Propanoate:CoA ligase (AMP-forming) irreversible | ATP + H+ + propionate → Propinol adenylate + Diphosphate | cytosol | - | g.224117.CDS.1990 | -
r0220: Propinol Adenylate:Coa Ligase (AMP-Forming) Ec:6.2.1.17 Ec:6.2.1.1 | Propinol adenylate + CoA ⇌ AMP + H+ + Propanoyl-CoA | cytosol | - | g.224117.CDS.1990 | -
r0392: D-Glyceraldehyde:NAD+ Oxidoreductase Ec:1.2.1.3 | D-Glyceraldehyde + H2O + NAD+ ⇌ D-glycerate + 2 H+ + NADH | cytosol | - | g.224117.CDS.698 | -
r0339: ATP:(R)-Glycerate 3-Phosphotransferase Ec:2.7.1.31 | ATP + D-glycerate → 3-Phospho-D-glycerate + ADP + H+ | cytosol | - | g.224117.CDS.783 | -

Genes: g.224117.CDS.1990, g.224117.CDS.783, g.224117.CDS.698